Lactobacillus parabuchneri strain FAM23164 (Tjmoutinho/Lactobacillus): Reactions with no subsystem (part 1 of 2)
Organism: Lentilactobacillus parabuchneri
287 reactions and 216 genes.

1. N-Acyl-L-aspartate amidohydrolase (rxn00390_c), EC 3.5.1.15
   H2O + N-Acyl-L-aspartate ⇌ L-Aspartate + Carboxylic acid  (cytosol)
   Genes: 152331_._30_._peg_._2017

2. aminopeptidase (rxn12637_c), EC 3.4.13.18
   H2O + gly-asp-L ⇌ Glycine + L-Aspartate  (cytosol)
   Genes: 152331_._30_._peg_._1345

3. Gly-Phe aminopeptidase (rxn12846_c), EC 3.4.11.2
   H2O + Gly-Phe ⇌ Glycine + L-Phenylalanine  (cytosol)
   Genes: 152331_._30_._peg_._1345

4. aminopeptidase (rxn12641_c), EC 3.4.13.18
   H2O + L-alanylglycine ⇌ Glycine + L-Alanine  (cytosol)
   Genes: 152331_._30_._peg_._1345

5. Gly-Try aminopeptidase (rxn12847_c), EC 3.4.11.2
   H2O + Gly-Tyr ⇌ Glycine + L-Tyrosine  (cytosol)
   Genes: 152331_._30_._peg_._1345

6. aminopeptidase (rxn12646_c), EC 3.4.13.18
   H2O + Gly-Gln ⇌ Glycine + L-Glutamine  (cytosol)
   Genes: 152331_._30_._peg_._1345

7. Gly-Cys aminopeptidase (rxn12844_c), EC 3.4.11.2
   H2O + Gly-Cys ⇌ Glycine + L-Cysteine  (cytosol)
   Genes: 152331_._30_._peg_._1345

8. methionyl aminopeptidase (rxn12634_c)
   H2O + gly-glu-L ⇌ L-Glutamate + Glycine  (cytosol)
   Genes: 152331_._30_._peg_._1345

9. 10-Formyltetrahydrofolate:L-glutamate ligase (ADP-forming) (rxn01210_c), EC 6.3.2.12, 6.3.2.17
   ATP + L-Glutamate + 10-Formyltetrahydrofolate → ADP + Phosphate + H+ + 10-Formyl-THF-L-glutamate  (cytosol)
   Genes: (152331_._30_._peg_._2371 or 152331_._30_._peg_._2568) and (152331_._30_._peg_._2371 or 152331_._30_._peg_._2568)

10. methionyl aminopeptidase (rxn12640_c)
   H2O + ala-L-glu-L ⇌ L-Glutamate + L-Alanine  (cytosol)
   Genes: 152331_._30_._peg_._1345

11. 4-Hydroxy-L-glutamate:2-oxoglutarate aminotransferase (rxn02339_c), EC 2.6.1.23
   2-Oxoglutarate + 4-Hydroxy-L-glutamate ⇌ L-Glutamate + 4-Hydroxy-2-oxoglutarate  (cytosol)
   Genes: 152331_._30_._peg_._1387 or 152331_._30_._peg_._2395 or 152331_._30_._peg_._299 or 152331_._30_._peg_._605 or 152331_._30_._peg_._765

12. ATP:L-glutamate 1-phosphotransferase (rxn00181_c), EC 2.7.2.13
   ATP + L-Glutamate + H+ ⇌ ADP + L-Glutamyl 1-phosphate  (cytosol)
   Genes: 152331_._30_._peg_._1978

13. GramPositiveBiomass auto biomass (bio1)
   41.2914 ATP + 0.00793966 NAD + 0.00793966 NADP + 0.00793966 CoA + 0.00793966 FAD + 0.00793966 Pyridoxal phosphate + 0.00793966 S-Adenosyl-L-methionine + 0.261005 L-Glutamate + 0.00793966 Heme + 0.00793966 Mn2+ + 0.409331 Glycine + 0.00793966 Zn2+ + 0.267561 L-Alanine + 0.0424026 GTP + 0.323695 L-Lysine + 0.148326 L-Aspartate + 0.00793966 GSH + 0.00793966 Sulfate + 0.193398 L-Arginine + 0.0261242 CTP + 0.261005 L-Glutamine + 0.216753 L-Serine + 0.00793966 TPP + 0.00793966 Cu2+ + 0.113498 L-Methionine + 0.0282247 UTP + 0.00793966 Ca2+ + 0.0544956 L-Tryptophan + 0.176189 L-Phenylalanine + 41.257 H+ + 0.11104 L-Tyrosine + 0.056954 L-Cysteine + 0.00793966 Tetrahydrofolate + 0.00793966 Cl- + 0.34746 L-Leucine + 0.0152463 dATP + 0.00793966 Putrescine + 0.0819482 L-Histidine + 0.161028 L-Proline + 0.148326 L-Asparagine + 0.00793966 Co2+ + 0.307716 L-Valine + 0.186842 L-Threonine + 0.00793966 Calomide + 0.00793966 10-Formyltetrahydrofolate + 0.00793966 K+ + 0.00793966 Riboflavin + 0.0116289 dGTP + 0.00793966 Mg + 0.00793966 Spermidine + 0.270429 L-Isoleucine + 0.00793966 5-Methyltetrahydrofolate + 0.0116289 dCTP + 0.0152463 TTP + 0.00793966 Siroheme + 0.00180606 Bactoprenyl diphosphate + 0.00793966 Fe2+ + 0.00793966 fe3 + 0.00180606 tcam + 0.00793966 ACP + 0.00793966 2-Demethylmenaquinone 8 + 0.00793966 Menaquinone 8 + 0.00858713 phosphatidylethanolamine dioctadecanoyl + 0.00858713 Phosphatidylglycerol dioctadecanoyl + 0.00793966 Ubiquinone-8 + 0.00180606 Peptidoglycan polymer (n subunits) + 0.00180606 glycerol teichoic acid (n=45), linked, unsubstituted + 0.00180606 glycerol teichoic acid (n=45), linked, D-ala substituted + 0.00180606 glycerol teichoic acid (n=45), linked, glucose substituted + 0.00858713 Diisoheptadecanoylphosphatidylethanolamine + 0.00858713 Dianteisoheptadecanoylphosphatidylethanolamine + 0.00858713 Diisoheptadecanoylphosphatidylglycerol + 0.00858713 Dianteisoheptadecanoylphosphatidylglycerol + 0.00180606 Stearoyllipoteichoic acid (n=24), linked, unsubstituted + 0.00180606 Isoheptadecanoyllipoteichoic acid (n=24), linked, unsubstituted + 0.00180606 Anteisoheptadecanoyllipoteichoic acid (n=24), linked, unsubstituted + 0.00180606 Stearoyllipoteichoic acid (n=24), linked, glucose substituted + 0.00180606 Isoheptadecanoyllipoteichoic acid (n=24), linked, glucose substituted + 0.00180606 Anteisoheptadecanoyllipoteichoic acid (n=24), linked, glucose substituted + 0.00180606 Stearoyllipoteichoic acid (n=24), linked, N-acetyl-D-glucosamine + 0.00180606 Isoheptadecanoyllipoteichoic acid (n=24), linked, N-acetyl-D-glucosamine + 0.00180606 Anteisoheptadecanoyllipoteichoic acid (n=24), linked, N-acetyl-D-glucosamine + 0.00180606 Stearoyllipoteichoic acid (n=24), linked, D-alanine substituted + 0.00180606 Isoheptadecanoyllipoteichoic acid (n=24), linked, D-alanine substituted + 0.00180606 Anteisoheptadecanoyllipoteichoic acid (n=24), linked, D-alanine substituted + 0.00858713 Stearoylcardiolipin (B. subtilis) + 0.00858713 Isoheptadecanoylcardiolipin (B. subtilis) + 0.00858713 Anteisoheptadecanoylcardiolipin (B. subtilis) + Protein biosynthesis + DNA replication + RNA transcription → 45.354 H2O + 41.257 ADP + 41.2491 Phosphate + 0.184897 PPi + 0.00793966 Dimethylbenzimidazole + 0.00793966 Cobinamide + Biomass + 0.00793966 apo-ACP + 0.00722423 Peptidoglycan polymer (n-1 subunits)  (cytosol)

14. Teichoic acid (glucose substituted) export (rxn10195_c), EC 3.6.3.40
   Prenol-45n teichoic acid-glucose substituted + Peptidoglycan polymer (n-1 subunits) ⇌ H+ + Undecaprenylphosphate + glycerol teichoic acid (n=45), linked, glucose substituted  (cytosol)
   Genes: 152331_._30_._peg_._2003 and 152331_._30_._peg_._2458

15. Teichoic acid (unsubstituted) export (rxn10194_c), EC 3.6.3.40
   Prenol-45n teichoic acid + Peptidoglycan polymer (n-1 subunits) ⇌ H+ + Undecaprenylphosphate + glycerol teichoic acid (n=45), linked, unsubstituted  (cytosol)
   Genes: 152331_._30_._peg_._2003 and 152331_._30_._peg_._2458

16. Teichoic acid (D-alanine substituted) export (rxn10196_c), EC 3.6.3.40
   Prenol-45n teichoic acid-alanine substituted + Peptidoglycan polymer (n-1 subunits) ⇌ H+ + Undecaprenylphosphate + glycerol teichoic acid (n=45), linked, D-ala substituted  (cytosol)
   Genes: 152331_._30_._peg_._2003 and 152331_._30_._peg_._2458

17. Peptidoglycan subunit synthesis (rxn10199_c)
   Undecaprenyl-diphospho-N-acetylmuramoyl--N-acetylglucosamine-L-ala-D-glu-meso-2-6-diaminopimeloyl-D-ala-D-ala + Peptidoglycan polymer (n-1 subunits) ⇌ Bactoprenyl diphosphate + Peptidoglycan polymer (n subunits)  (cytosol)
   Genes: 152331_._30_._peg_._2203 or 152331_._30_._peg_._2391

18. methionyl aminopeptidase (rxn12644_c)
   H2O + ala-L-Thr-L ⇌ L-Alanine + L-Threonine  (cytosol)
   Genes: 152331_._30_._peg_._1345

19. aminopeptidase (rxn12639_c), EC 3.4.13.18
   H2O + Ala-Gln ⇌ L-Alanine + L-Glutamine  (cytosol)
   Genes: 152331_._30_._peg_._1345

20. aminopeptidase (rxn12633_c), EC 3.4.13.18
   H2O + ala-L-asp-L ⇌ L-Alanine + L-Aspartate  (cytosol)
   Genes: 152331_._30_._peg_._1345

21. aminopeptidase (rxn12642_c), EC 3.4.13.18
   H2O + Ala-His ⇌ L-Alanine + L-Histidine  (cytosol)
   Genes: 152331_._30_._peg_._1345

22. methionyl aminopeptidase (rxn12636_c)
   H2O + H+ + met-L-ala-L ⇌ L-Alanine + L-Methionine  (cytosol)
   Genes: 152331_._30_._peg_._1345

23. aminopeptidase (rxn12635_c), EC 3.4.13.18
   H2O + Gly-Met ⇌ Glycine + L-Methionine  (cytosol)
   Genes: 152331_._30_._peg_._1345

24. Gly-Leu aminopeptidase (rxn12845_c), EC 3.4.11.2
   H2O + Gly-Leu ⇌ Glycine + L-Leucine  (cytosol)
   Genes: 152331_._30_._peg_._1345

25. Glycodeoxycholate amidohydrolase (rxn03094_c), EC 3.5.1.24
   H2O + Glycodeoxycholate ⇌ Glycine + Deoxycholate  (cytosol)
   Genes: 152331_._30_._peg_._129 or 152331_._30_._peg_._2464

26. methionyl aminopeptidase (rxn12645_c)
   H2O + gly-asn-L ⇌ Glycine + L-Asparagine  (cytosol)
   Genes: 152331_._30_._peg_._1345

27. Taurodeoxycholate amidohydrolase (rxn03095_c), EC 3.5.1.24
   H2O + Taurodeoxycholate ⇌ Taurine + Deoxycholate  (cytosol)
   Genes: 152331_._30_._peg_._129 or 152331_._30_._peg_._2464

28. L-Histidinol:NAD+ oxidoreductase (rxn00859_c), EC 1.1.1.23
   H2O + 2 NAD + L-Histidinol ⇌ 2 NADH + 3 H+ + L-Histidine  (cytosol)
   Genes: 152331_._30_._peg_._284

29. thiazole phosphate synthesis (rxn09310_c)
   ATP + L-Tyrosine + L-Cysteine + 1-deoxy-D-xylulose5-phosphate → H2O + CO2 + PPi + AMP + L-Alanine + 2 H+ + 4-Methyl-5--2-phosphoethyl-thiazole + 4-Hydroxy-benzylalcohol  (cytosol)
   Genes: 152331_._30_._peg_._225

30. O-Succinyl-L-homoserine succinate-lyase (adding cysteine) (rxn01816_c), EC 2.5.1.48
   Succinate + H+ + Cystathionine ⇌ L-Cysteine + O-Succinyl-L-homoserine  (cytosol)
   Genes: 152331_._30_._peg_._278

31. O-Acylcarnitine acylhydrolase (rxn06062_c), EC 3.1.1.28
   H2O + O-Acylcarnitine ⇌ Carboxylic acid + H+ + Carnitine  (cytosol)
   Genes: 152331_._30_._peg_._1371 or 152331_._30_._peg_._942

32. rxn07056 (rxn07056_c), EC 3.5.1.1, 3.5.1.12, 3.5.1.19
   H2O + Amide ⇌ NH3 + Carboxylic acid  (cytosol)
   Genes: 152331_._30_._peg_._418 or 152331_._30_._peg_._728

33. isohexadecanoyl-lipoteichoic acid synthesis (n=24), linked, unsubstituted (rxn10297_c), EC 2.7.8.12
   24 CDPglycerol + Diglucosyl-1,2 diisohexadecanoylglycerol ⇌ 24 CMP + 24 H+ + Isohexadecanoyllipoteichoic acid (n=24), linked, unsubstituted  (cytosol)
   Genes: 152331_._30_._peg_._2457

34. isohexadecanoyl-lipoteichoic acid synthesis (n=24), unlinked, D-alanine substituted (rxn10324_c)
   24 ATP + 24 D-Alanine + Isohexadecanoyllipoteichoic acid (n=24), linked, unsubstituted → 24 PPi + 24 AMP + 48 H+ + Isohexadecanoyllipoteichoic acid (n=24), linked, D-alanine substituted  (cytosol)
   Genes: 152331_._30_._peg_._842

35. (S,S)-Butane-2,3-diol:NAD+ oxidoreductase (rxn02632_c)
   NAD + (S,S)-2,3-Butanediol ⇌ NADH + H+ + (S)-Acetoin  (cytosol)
   Genes: 152331_._30_._peg_._1171

36. [Acyl-carrier-protein] acetyltransferase (rxn05457_c)
   CoA + Myristoyl-ACP ⇌ Myristoyl-CoA + ACP  (cytosol)
   Genes: 152331_._30_._peg_._1700

37. stearyl-ACP:[acyl-carrier-protein] transferase (rxn05459_c), EC 2.3.1.3
   CoA + H+ + Octodecanoyl-ACP ⇌ strcoa + ACP  (cytosol)
   Genes: 152331_._30_._peg_._1700

38. 13-methyl-tetra-decanoyl-ACP:[acyl-carrier-protein] transferase (rxn05453_c), EC 2.3.1.0
   CoA + 2 H+ + 13-methyl-tetra-decanoyl-ACP ⇌ fa3coa + ACP  (cytosol)
   Genes: 152331_._30_._peg_._1700

39. 2-methylbutanoyl-CoA:[acyl-carrier-protein] transferase (rxn05358_c), EC 2.3.1.0
   2-Methylbutyryl-CoA + ACP ⇌ CoA + H+ + 2-methylbutyryl-ACP  (cytosol)
   Genes: 152331_._30_._peg_._1700

40. 4-methyl-3-oxo-hexanoyl-ACP:malonyl-[acyl-carrier-protein] C-acyltransferase (decarboxylating) (rxn05359_c), EC 2.3.1.0
   Malonyl-acyl-carrierprotein- + 2-methylbutyryl-ACP → CO2 + ACP + 4-methyl-3-oxo-hexanoyl-ACP  (cytosol)
   Genes: 152331_._30_._peg_._1698 and 152331_._30_._peg_._1702

41. 2-methylpropionyl-CoA:[acyl-carrier-protein] transferase (rxn05408_c), EC 2.3.1.0
   Isobutyryl-CoA + ACP ⇌ CoA + H+ + isobutyryl-ACP  (cytosol)
   Genes: 152331_._30_._peg_._1700

42. 2-methylpropionyl-ACP:malonyl-[acyl-carrier-protein] C-acyltransferase (decarboxylating) (rxn05409_c), EC 2.3.1.0
   Malonyl-acyl-carrierprotein- + isobutyryl-ACP → CO2 + ACP + 4-methyl-3-oxo-pentanoyl-ACP  (cytosol)
   Genes: 152331_._30_._peg_._1698 and 152331_._30_._peg_._1702

43. 14-methyl-hexa-decanoyl-ACP:[acyl-carrier-protein] transferase (rxn05452_c), EC 2.3.1.0
   CoA + 2 H+ + 14-methyl-hexa-decanoyl-ACP ⇌ fa12coa + ACP  (cytosol)
   Genes: 152331_._30_._peg_._1700

44. anteisoheptadecanoyl-glycerol-3-phosphate O-acyltransferase (rxn10206_c), EC 2.3.1.15
   Glycerol-3-phosphate + fa12coa → CoA + 1-anteisoheptadecanoyl-sn-glycerol 3-phosphate  (cytosol)

45. anteisoheptadecanoyl-1-acylglycerol-3-phosphate O-acyltransferase (rxn10215_c), EC 2.3.1.51
   fa12coa + 1-anteisoheptadecanoyl-sn-glycerol 3-phosphate → CoA + H+ + 1,2-dianteisoheptadecanoyl-sn-glycerol 3-phosphate  (cytosol)

46. anteisoheptadecanoyl-Diacylglycerol kinase (rxn10254_c), EC 2.7.1.107
   ATP + 1,2-Dianteisoheptadecanoyl-sn-glycerol ⇌ ADP + 1,2-dianteisoheptadecanoyl-sn-glycerol 3-phosphate  (cytosol)
   Genes: 152331_._30_._peg_._2450

47. anteisoheptadecanoyl-phosphatidate cytidylyltransferase (rxn10221_c), EC 2.7.7.41
   CTP + 1,2-dianteisoheptadecanoyl-sn-glycerol 3-phosphate ⇌ PPi + H+ + CDP-1,2-dianteisoheptadecanoylglycerol  (cytosol)
   Genes: 152331_._30_._peg_._2490

48. anteisoheptadecanoyl-CDPdiacylglycerol:sn-glycerol-3-phosphate 3-phosphatidyltransferase (rxn10260_c), EC 2.7.8.5
   Glycerol-3-phosphate + CDP-1,2-dianteisoheptadecanoylglycerol ⇌ CMP + Dianteisoheptadecanoylphosphatidylglycerophosphate  (cytosol)
   Genes: 152331_._30_._peg_._2556

49. anteisoheptadecanoyl-Phosphatidylglycerophosphate phosphohydrolase (rxn10266_c), EC 3.1.3.27
   H2O + Dianteisoheptadecanoylphosphatidylglycerophosphate → Phosphate + H+ + Dianteisoheptadecanoylphosphatidylglycerol  (cytosol)

50. anteisoheptadecanoyl-cardiolipin synthase (rxn10338_c)
   2 Dianteisoheptadecanoylphosphatidylglycerol → Glycerol + Anteisoheptadecanoylcardiolipin (B. subtilis)  (cytosol)

51. Glycerophosphodiester phosphodiesterase (Glycerophosphoglycerol) (rxn08669_c), EC 3.1.4.46
   H2O + Glycerophosphoglycerol ⇌ H+ + Glycerol-3-phosphate + Glycerol  (cytosol)
   Genes: 152331_._30_._peg_._1103 or 152331_._30_._peg_._2264 or 152331_._30_._peg_._810 or 152331_._30_._peg_._820

52. isopentadecanoyl-CDPdiacylglycerol:sn-glycerol-3-phosphate 3-phosphatidyltransferase (rxn10262_c), EC 2.7.8.5
   Glycerol-3-phosphate + CDP-1,2-diisopentadecanoylglycerol ⇌ CMP + Diisopentadecanoylphosphatidylglycerophosphate  (cytosol)
   Genes: 152331_._30_._peg_._2556

53. anteisopentadecanoyl-CDPdiacylglycerol:sn-glycerol-3-phosphate 3-phosphatidyltransferase (rxn10263_c), EC 2.7.8.5
   Glycerol-3-phosphate + CDP-1,2-dianteisopentadecanoylglycerol ⇌ CMP + Dianteisopentadecanoylphosphatidylglycerophosphate  (cytosol)
   Genes: 152331_._30_._peg_._2556

54. Phosphatidylglycerol synthase (n-C16:0) (rxn09111_c), EC 2.7.8.5
   Glycerol-3-phosphate + CDP-1,2-dihexadecanoylglycerol ⇌ CMP + Phosphatidylglycerophosphate dihexadecanoyl  (cytosol)
   Genes: 152331_._30_._peg_._2556

55. Phosphatidylglycerol synthase (n-C18:1) (rxn09114_c), EC 2.7.8.5
   Glycerol-3-phosphate + CDP-1,2-dioctadec-11-enoylglycerol ⇌ CMP + Phosphatidylglycerophosphate dioctadec-11-enoyl  (cytosol)
   Genes: 152331_._30_._peg_._2556

56. isohexadecanoyl-CDPdiacylglycerol:sn-glycerol-3-phosphate 3-phosphatidyltransferase (rxn10264_c), EC 2.7.8.5
   Glycerol-3-phosphate + CDP-1,2-diisohexadecanoylglycerol ⇌ CMP + Diisohexadecanoylphosphatidylglycerophosphate  (cytosol)
   Genes: 152331_._30_._peg_._2556

57. Phosphatidylglycerol synthase (n-C18:0) (rxn09113_c), EC 2.7.8.5
   Glycerol-3-phosphate + CDP-1,2-dioctadecanoylglycerol ⇌ CMP + Phosphatidylglycerophosphate dioctadecanoyl  (cytosol)
   Genes: 152331_._30_._peg_._2556

58. Phosphatidylglycerol synthase (n-C14:1) (rxn09110_c), EC 2.7.8.5
   Glycerol-3-phosphate + CDP-1,2-ditetradec-7-enoylglycerol ⇌ CMP + Phosphatidylglycerophosphate ditetradec-7-enoyl  (cytosol)
   Genes: 152331_._30_._peg_._2556

59. Phosphatidylglycerol synthase (n-C14:0) (rxn09109_c), EC 2.7.8.5
   Glycerol-3-phosphate + CDP-1,2-ditetradecanoylglycerol ⇌ CMP + Phosphatidylglycerophosphate ditetradecanoyl  (cytosol)
   Genes: 152331_._30_._peg_._2556

60. isoheptadecanoyl-CDPdiacylglycerol:sn-glycerol-3-phosphate 3-phosphatidyltransferase (rxn10259_c), EC 2.7.8.5
   Glycerol-3-phosphate + CDP-1,2-diisoheptadecanoylglycerol ⇌ CMP + Diisoheptadecanoylphosphatidylglycerophosphate  (cytosol)
   Genes: 152331_._30_._peg_._2556

61. isoheptadecanoyl-Phosphatidylglycerophosphate phosphohydrolase (rxn10265_c), EC 3.1.3.27
   H2O + Diisoheptadecanoylphosphatidylglycerophosphate → Phosphate + H+ + Diisoheptadecanoylphosphatidylglycerol  (cytosol)

62. isoheptadecanoyl-cardiolipin synthase (rxn10337_c)
   2 Diisoheptadecanoylphosphatidylglycerol → Glycerol + Isoheptadecanoylcardiolipin (B. subtilis)  (cytosol)

63. isotetradecanoyl-CDPdiacylglycerol:sn-glycerol-3-phosphate 3-phosphatidyltransferase (rxn10261_c), EC 2.7.8.5
   Glycerol-3-phosphate + CDP-1,2-diisotetradecanoylglycerol ⇌ CMP + Diisotetradecanoylphosphatidylglycerophosphate  (cytosol)
   Genes: 152331_._30_._peg_._2556

64. Phosphatidylglycerol synthase (n-C12:0) (rxn09108_c), EC 2.7.8.5
   Glycerol-3-phosphate + CDP-1,2-didodecanoylglycerol ⇌ CMP + Phosphatidylglycerophosphate didodecanoyl  (cytosol)
   Genes: 152331_._30_._peg_._2556

65. Phosphatidylglycerol synthase (n-C16:1) (rxn09112_c), EC 2.7.8.5
   Glycerol-3-phosphate + CDP-1,2-dihexadec-9-enoylglycerol ⇌ CMP + Phosphatidylglycerophosphate dihexadec-9-enoyl  (cytosol)
   Genes: 152331_._30_._peg_._2556

66. isoheptadecanoyl-glycerol-3-phosphate O-acyltransferase (rxn10205_c), EC 2.3.1.15
   Glycerol-3-phosphate + fa11coa → CoA + 1-isoheptadecanoyl-sn-glycerol 3-phosphate  (cytosol)

67. isoheptadecanoyl-1-acylglycerol-3-phosphate O-acyltransferase (rxn10214_c), EC 2.3.1.51
   fa11coa + 1-isoheptadecanoyl-sn-glycerol 3-phosphate → CoA + H+ + 1,2-diisoheptadecanoyl-sn-glycerol 3-phosphate  (cytosol)

68. isoheptadecanoyl-Diacylglycerol kinase (rxn10253_c), EC 2.7.1.107
   ATP + 1,2-Diisoheptadecanoyl-sn-glycerol ⇌ ADP + 1,2-diisoheptadecanoyl-sn-glycerol 3-phosphate  (cytosol)
   Genes: 152331_._30_._peg_._2450

69. isoheptadecanoyl-phosphatidate cytidylyltransferase (rxn10220_c), EC 2.7.7.41
   CTP + 1,2-diisoheptadecanoyl-sn-glycerol 3-phosphate ⇌ PPi + H+ + CDP-1,2-diisoheptadecanoylglycerol  (cytosol)
   Genes: 152331_._30_._peg_._2490

70. isoheptadecanoyl-CDPdiacylglycerol-serine O-phosphatidyltransferase (rxn10226_c), EC 2.7.8.8
   L-Serine + CDP-1,2-diisoheptadecanoylglycerol → CMP + 2 H+ + Diisoheptadecanoylphosphatidylserine  (cytosol)

71. isoheptadecanoyl-phosphatidylserine decarboxylase (rxn10232_c), EC 4.1.1.65
   2 H+ + Diisoheptadecanoylphosphatidylserine → CO2 + Diisoheptadecanoylphosphatidylethanolamine  (cytosol)

72. Lysophospholipase L2 (2-acylglycerophosphotidate, n-C18:0) (rxn08822_c), EC 3.1.1.5
   2 H+ + Glycerol-3-phosphate + ocdca → H2O + 2-octadecanoyl-sn-glycerol 3-phosphate  (cytosol)

73. Phospholipase A1 (phosphatidate, n-C18:0) (periplasm) (rxn09128_c), EC 3.1.1.32
   H+ + ocdca + 2-octadecanoyl-sn-glycerol 3-phosphate → H2O + 1,2-dioctadecanoyl-sn-glycerol 3-phosphate  (cytosol)

74. CDP-diacylglycerol synthetase (n-C18:0) (rxn08311_c), EC 2.7.7.41
   CTP + 1,2-dioctadecanoyl-sn-glycerol 3-phosphate ⇌ PPi + H+ + CDP-1,2-dioctadecanoylglycerol  (cytosol)
   Genes: 152331_._30_._peg_._2490

75. diacylglycerol kinase (n-C18:0) (rxn08299_c), EC 2.7.1.107
   ATP + 1,2-Diacyl-sn-glycerol dioctadecanoyl ⇌ ADP + 1,2-dioctadecanoyl-sn-glycerol 3-phosphate  (cytosol)
   Genes: 152331_._30_._peg_._2450

76. anteisoheptadecanoyl-CDPdiacylglycerol-serine O-phosphatidyltransferase (rxn10227_c), EC 2.7.8.8
   L-Serine + CDP-1,2-dianteisoheptadecanoylglycerol → CMP + 2 H+ + Dianteisoheptadecanoylphosphatidylserine  (cytosol)

77. anteisoheptadecanoyl-phosphatidylserine decarboxylase (rxn10233_c), EC 4.1.1.65
   2 H+ + Dianteisoheptadecanoylphosphatidylserine → CO2 + Dianteisoheptadecanoylphosphatidylethanolamine  (cytosol)

78. 12-methyl-tetra-decanoyl-ACP:[acyl-carrier-protein] transferase (rxn05451_c), EC 2.3.1.0
   CoA + 2 H+ + 12-methyl-tetra-decanoyl-ACP ⇌ fa4coa + ACP  (cytosol)
   Genes: 152331_._30_._peg_._1700

79. 12-methyl-tridecanoyl-ACP:[acyl-carrier-protein] transferase (rxn05455_c), EC 2.3.1.0
   CoA + 2 H+ + 12-methyl-tridecanoyl-ACP ⇌ fa1coa + ACP  (cytosol)
   Genes: 152331_._30_._peg_._1700

80. 15-methyl-hexa-decanoyl-ACP:[acyl-carrier-protein] transferase (rxn05454_c), EC 2.3.1.0
   CoA + 2 H+ + 15-methyl-hexa-decanoyl-ACP ⇌ fa11coa + ACP  (cytosol)
   Genes: 152331_._30_._peg_._1700

81. 14-methyl-pentadecanoyl-ACP:[acyl-carrier-protein] transferase (rxn05456_c), EC 2.3.1.0
   CoA + 2 H+ + 14-methyl-pentadecanoyl-ACP ⇌ fa6coa + ACP  (cytosol)
   Genes: 152331_._30_._peg_._1700

82. 3-methylbutanoyl-CoA:[acyl-carrier-protein] transferase (rxn05383_c), EC 2.3.1.0
   Isovaleryl-CoA + ACP ⇌ CoA + H+ + isovaleryl-ACP  (cytosol)
   Genes: 152331_._30_._peg_._1700

83. 3-methylbutanoyl-ACP:malonyl-[acyl-carrier-protein] C-acyltransferase (decarboxylating) (rxn05384_c), EC 2.3.1.0
   Malonyl-acyl-carrierprotein- + isovaleryl-ACP → CO2 + ACP + 5-methyl-3-oxo-hexanoyl-ACP  (cytosol)
   Genes: 152331_._30_._peg_._1698 and 152331_._30_._peg_._1702

84. 5-methyl-3-oxo-hexanoyl-ACP:NADP+ oxidoreductase (rxn05385_c), EC 1.1.1.0
   NADPH + H+ + 5-methyl-3-oxo-hexanoyl-ACP → NADP + 5-methyl-3-hydroxy-hexanoyl-ACP  (cytosol)

85. 5-methyl-3-hydroxy-hexanoyl-ACP hydro-lyase (rxn05386_c), EC 4.2.1.0
   5-methyl-3-hydroxy-hexanoyl-ACP → H2O + 5-methyl-trans-hex-2-enoyl-ACP  (cytosol)

86. 5-methyl-trans-hex-2-enoyl-ACP:NAD+ oxidoreductase (A-specific) (rxn05439_c), EC 1.3.1.0
   NADH + H+ + 5-methyl-trans-hex-2-enoyl-ACP → NAD + 5-methyl-hexanoyl-ACP  (cytosol)
   Genes: 152331_._30_._peg_._1708

87. 5-methyl-hexanoyl-ACP:malonyl-[acyl-carrier-protein] C-acyltransferase (decarboxylating) (rxn05388_c), EC 2.3.1.0
   Malonyl-acyl-carrierprotein- + 5-methyl-hexanoyl-ACP → CO2 + ACP + 7-methyl-3-oxo-octanoyl-ACP  (cytosol)
   Genes: 152331_._30_._peg_._1698 and 152331_._30_._peg_._1702

88. 7-methyl-3-oxo-octanoyl-ACP:NADP+ oxidoreductase (rxn05389_c), EC 1.1.1.0
   NADPH + H+ + 7-methyl-3-oxo-octanoyl-ACP → NADP + 7-methyl-3-hydroxy-octanoyl-ACP  (cytosol)

89. 7-methyl-3-hydroxy-octanoyl-ACP hydro-lyase (rxn05390_c), EC 4.2.1.0
   7-methyl-3-hydroxy-octanoyl-ACP → H2O + 7-methyl-trans-oct-2-enoyl-ACP  (cytosol)

90. 7-methyl-trans-oct-2-enoyl-ACP:NAD+ oxidoreductase (A-specific) (rxn05440_c), EC 1.3.1.0
   NADH + H+ + 7-methyl-trans-oct-2-enoyl-ACP → NAD + 7-methyl-octanoyl-ACP  (cytosol)
   Genes: 152331_._30_._peg_._1708

91. 7-methyl-octanoyl-ACP:malonyl-[acyl-carrier-protein] C-acyltransferase (decarboxylating) (rxn05392_c), EC 2.3.1.0
   Malonyl-acyl-carrierprotein- + 7-methyl-octanoyl-ACP → CO2 + ACP + 9-methyl-3-oxo-decanoyl-ACP  (cytosol)
   Genes: 152331_._30_._peg_._1698 and 152331_._30_._peg_._1702

92. 9-methyl-3-oxo-decanoyl-ACP:NADP+ oxidoreductase (rxn05393_c), EC 1.1.1.0
   NADPH + H+ + 9-methyl-3-oxo-decanoyl-ACP → NADP + 9-methyl-3-hydroxy-decanoyl-ACP  (cytosol)

93. 9-methyl-3-hydroxy-decanoyl-ACP hydro-lyase (rxn05394_c), EC 4.2.1.0
   9-methyl-3-hydroxy-decanoyl-ACP → H2O + 9-methyl-trans-dec-2-enoyl-ACP  (cytosol)

94. 9-methyl-trans-dec-2-enoyl-ACP:NAD+ oxidoreductase (A-specific) (rxn05441_c), EC 1.3.1.0
   NADH + H+ + 9-methyl-trans-dec-2-enoyl-ACP → NAD + 9-methyl-decanoyl-ACP  (cytosol)
   Genes: 152331_._30_._peg_._1708

95. 9-methyl-decanoyl-ACP:malonyl-[acyl-carrier-protein] C-acyltransferase (decarboxylating) (rxn05396_c), EC 2.3.1.0
   Malonyl-acyl-carrierprotein- + 9-methyl-decanoyl-ACP → CO2 + ACP + 11-methyl-3-oxo-dodecanoyl-ACP  (cytosol)
   Genes: 152331_._30_._peg_._1698 and 152331_._30_._peg_._1702

96. 11-methyl-3-oxo-dodecanoyl-ACP:NADP+ oxidoreductase (rxn05397_c), EC 1.1.1.0
   NADPH + H+ + 11-methyl-3-oxo-dodecanoyl-ACP → NADP + 11-methyl-3-hydroxy-dodecanoyl-ACP  (cytosol)

97. 11-methyl-3-hydroxy-dodecanoyl-ACP hydro-lyase (rxn05398_c), EC 4.2.1.0
   11-methyl-3-hydroxy-dodecanoyl-ACP → H2O + 11-methyl-trans-dodec-2-enoyl-ACP  (cytosol)

98. 11-methyl-trans-dodec-2-enoyl-ACP:NAD+ oxidoreductase (A-specific) (rxn05442_c), EC 1.3.1.0
   NADH + H+ + 11-methyl-trans-dodec-2-enoyl-ACP → NAD + 11-methyl-dodecanoyl-ACP  (cytosol)
   Genes: 152331_._30_._peg_._1708

99. 11-methyl-dodecanoyl-ACP:malonyl-[acyl-carrier-protein] C-acyltransferase (decarboxylating) (rxn05400_c), EC 2.3.1.0
   Malonyl-acyl-carrierprotein- + 11-methyl-dodecanoyl-ACP → CO2 + ACP + 13-methyl-3-oxo-tetra-decanoyl-ACP  (cytosol)
   Genes: 152331_._30_._peg_._1698 and 152331_._30_._peg_._1702

100. 13-methyl-3-oxo-tetra-decanoyl-ACP:NADP+ oxidoreductase (rxn05401_c), EC 1.1.1.0
   NADPH + H+ + 13-methyl-3-oxo-tetra-decanoyl-ACP → NADP + 13-methyl-3-hydroxy-tetra-decanoyl-ACP  (cytosol)

101. 13-methyl-3-hydroxy-tetra-decanoyl-ACP hydro-lyase (rxn05402_c), EC 4.2.1.0
   13-methyl-3-hydroxy-tetra-decanoyl-ACP → H2O + 13-methyl-trans-tetra-dec-2-enoyl-ACP  (cytosol)

102. 13-methyl-trans-tetra-dec-2-enoyl-ACP:NAD+ oxidoreductase (A-specific) (rxn05443_c), EC 1.3.1.0
   NADH + H+ + 13-methyl-trans-tetra-dec-2-enoyl-ACP → NAD + 13-methyl-tetra-decanoyl-ACP  (cytosol)
   Genes: 152331_._30_._peg_._1708

103. 13-methyl-tetra-decanoyl-ACP:malonyl-[acyl-carrier-protein] C-acyltransferase (decarboxylating) (rxn05404_c), EC 2.3.1.0
   Malonyl-acyl-carrierprotein- + 13-methyl-tetra-decanoyl-ACP → CO2 + ACP + 15-methyl-3-oxo-hexa-decanoyl-ACP  (cytosol)
   Genes: 152331_._30_._peg_._1698 and 152331_._30_._peg_._1702

104. 15-methyl-3-oxo-hexa-decanoyl-ACP:NADP+ oxidoreductase (rxn05405_c), EC 1.1.1.0
   NADPH + H+ + 15-methyl-3-oxo-hexa-decanoyl-ACP → NADP + 15-methyl-3-hydroxy-hexa-decanoyl-ACP  (cytosol)

105. 15-methyl-3-hydroxy-hexa-decanoyl-ACP hydro-lyase (rxn05406_c), EC 4.2.1.0
   15-methyl-3-hydroxy-hexa-decanoyl-ACP → H2O + 15-methyl-trans-hexa-dec-2-enoyl-ACP  (cytosol)

106. 15-methyl-trans-hexa-dec-2-enoyl-ACP:NAD+ oxidoreductase (A-specific) (rxn05444_c), EC 1.3.1.0
   NADH + H+ + 15-methyl-trans-hexa-dec-2-enoyl-ACP → NAD + 15-methyl-hexa-decanoyl-ACP  (cytosol)
   Genes: 152331_._30_._peg_._1708

107. 4-methyl-3-oxo-hexanoyl-ACP:NADP+ oxidoreductase (rxn05360_c), EC 1.1.1.0
   NADPH + H+ + 4-methyl-3-oxo-hexanoyl-ACP → NADP + 4-methyl-3-hydroxy-hexanoyl-ACP  (cytosol)

108. 4-methyl-3-hydroxy-hexanoyl-ACP hydro-lyase (rxn05361_c), EC 4.2.1.0
   4-methyl-3-hydroxy-hexanoyl-ACP → H2O + 4-methyl-trans-hex-2-enoyl-ACP  (cytosol)

109. 4-methyl-trans-hex-2-enoyl-ACP:NAD+ oxidoreductase (A-specific) (rxn05433_c), EC 1.3.1.0
   NADH + H+ + 4-methyl-trans-hex-2-enoyl-ACP → NAD + 4-methyl-hexanoyl-ACP  (cytosol)
   Genes: 152331_._30_._peg_._1708

110. 4-methyl-hexanoyl-ACP:malonyl-[acyl-carrier-protein] C-acyltransferase (decarboxylating) (rxn05363_c), EC 2.3.1.0
   Malonyl-acyl-carrierprotein- + 4-methyl-hexanoyl-ACP → CO2 + ACP + 6-methyl-3-oxo-octanoyl-ACP  (cytosol)
   Genes: 152331_._30_._peg_._1698 and 152331_._30_._peg_._1702

111. 6-methyl-3-oxo-octanoyl-ACP:NADP+ oxidoreductase (rxn05364_c), EC 1.1.1.0
   NADPH + H+ + 6-methyl-3-oxo-octanoyl-ACP → NADP + 6-methyl-3-hydroxy-octanoyl-ACP  (cytosol)

112. 6-methyl-3-hydroxy-octanoyl-ACP hydro-lyase (rxn05365_c), EC 4.2.1.0
   6-methyl-3-hydroxy-octanoyl-ACP → H2O + 6-methyl-trans-oct-2-enoyl-ACP  (cytosol)

113. 6-methyl-trans-oct-2-enoyl-ACP:NAD+ oxidoreductase (A-specific) (rxn05434_c), EC 1.3.1.0
   NADH + H+ + 6-methyl-trans-oct-2-enoyl-ACP → NAD + 6-methyl-octanoyl-ACP  (cytosol)
   Genes: 152331_._30_._peg_._1708

114. 6-methyl-octanoyl-ACP:malonyl-[acyl-carrier-protein] C-acyltransferase (decarboxylating) (rxn05367_c), EC 2.3.1.0
   Malonyl-acyl-carrierprotein- + 6-methyl-octanoyl-ACP → CO2 + ACP + 8-methyl-3-oxo-decanoyl-ACP  (cytosol)
   Genes: 152331_._30_._peg_._1698 and 152331_._30_._peg_._1702

115. 8-methyl-3-oxo-decanoyl-ACP:NADP+ oxidoreductase (rxn05368_c), EC 1.1.1.0
   NADPH + H+ + 8-methyl-3-oxo-decanoyl-ACP → NADP + 8-methyl-3-hydroxy-decanoyl-ACP  (cytosol)

116. 8-methyl-3-hydroxy-decanoyl-ACP hydro-lyase (rxn05369_c), EC 4.2.1.0
   8-methyl-3-hydroxy-decanoyl-ACP → H2O + 8-methyl-trans-dec-2-enoyl-ACP  (cytosol)

117. 8-methyl-trans-dec-2-enoyl-ACP:NAD+ oxidoreductase (A-specific) (rxn05435_c), EC 1.3.1.0
   NADH + H+ + 8-methyl-trans-dec-2-enoyl-ACP → NAD + 8-methyl-decanoyl-ACP  (cytosol)
   Genes: 152331_._30_._peg_._1708

118. 8-methyl-decanoyl-ACP:malonyl-[acyl-carrier-protein] C-acyltransferase (decarboxylating) (rxn05371_c), EC 2.3.1.0
   Malonyl-acyl-carrierprotein- + 8-methyl-decanoyl-ACP → CO2 + ACP + 10-methyl-3-oxo-dodecanoyl-ACP  (cytosol)
   Genes: 152331_._30_._peg_._1698 and 152331_._30_._peg_._1702

119. 10-methyl-3-oxo-dodecanoyl-ACP:NADP+ oxidoreductase (rxn05372_c), EC 1.1.1.0
   NADPH + H+ + 10-methyl-3-oxo-dodecanoyl-ACP → NADP + 10-methyl-3-hydroxy-dodecanoyl-ACP  (cytosol)

120. 10-methyl-3-hydroxy-dodecanoyl-ACP hydro-lyase (rxn05373_c), EC 4.2.1.0
   10-methyl-3-hydroxy-dodecanoyl-ACP → H2O + 10-methyl-trans-dodec-2-enoyl-ACP  (cytosol)

121. 10-methyl-trans-dodec-2-enoyl-ACP:NAD+ oxidoreductase (A-specific) (rxn05436_c), EC 1.3.1.0
   NADH + H+ + 10-methyl-trans-dodec-2-enoyl-ACP → NAD + 10-methyl-dodecanoyl-ACP  (cytosol)
   Genes: 152331_._30_._peg_._1708

122. 10-methyl-dodecanoyl-ACP:malonyl-[acyl-carrier-protein] C-acyltransferase (decarboxylating) (rxn05375_c), EC 2.3.1.0
   Malonyl-acyl-carrierprotein- + 10-methyl-dodecanoyl-ACP → CO2 + ACP + 12-methyl-3-oxo-tetra-decanoyl-ACP  (cytosol)
   Genes: 152331_._30_._peg_._1698 and 152331_._30_._peg_._1702

123. 12-methyl-3-oxo-tetra-decanoyl-ACP:NADP+ oxidoreductase (rxn05376_c), EC 1.1.1.0
   NADPH + H+ + 12-methyl-3-oxo-tetra-decanoyl-ACP → NADP + 12-methyl-3-hydroxy-tetra-decanoyl-ACP  (cytosol)

124. 12-methyl-3-hydroxy-tetra-decanoyl-ACP hydro-lyase (rxn05377_c), EC 4.2.1.0
   12-methyl-3-hydroxy-tetra-decanoyl-ACP → H2O + 12-methyl-trans-tetra-dec-2-enoyl-ACP  (cytosol)

125. 12-methyl-trans-tetra-dec-2-enoyl-ACP:NAD+ oxidoreductase (A-specific) (rxn05437_c), EC 1.3.1.0
   NADH + H+ + 12-methyl-trans-tetra-dec-2-enoyl-ACP → NAD + 12-methyl-tetra-decanoyl-ACP  (cytosol)
   Genes: 152331_._30_._peg_._1708

126. 12-methyl-tetra-decanoyl-ACP:malonyl-[acyl-carrier-protein] C-acyltransferase (decarboxylating) (rxn05379_c), EC 2.3.1.0
   Malonyl-acyl-carrierprotein- + 12-methyl-tetra-decanoyl-ACP → CO2 + ACP + 14-methyl-3-oxo-hexa-decanoyl-ACP  (cytosol)
   Genes: 152331_._30_._peg_._1698 and 152331_._30_._peg_._1702

127. 14-methyl-3-oxo-hexa-decanoyl-ACP:NADP+ oxidoreductase (rxn05380_c), EC 1.1.1.0
   NADPH + H+ + 14-methyl-3-oxo-hexa-decanoyl-ACP → NADP + 14-methyl-3-hydroxy-hexa-decanoyl-ACP  (cytosol)

128. 14-methyl-3-hydroxy-hexa-decanoyl-ACP hydro-lyase (rxn05381_c), EC 4.2.1.0
   14-methyl-3-hydroxy-hexa-decanoyl-ACP → H2O + 14-methyl-trans-hexa-dec-2-enoyl-ACP  (cytosol)

129. 14-methyl-trans-hexa-dec-2-enoyl-ACP:NAD+ oxidoreductase (A-specific) (rxn05438_c), EC 1.3.1.0
   NADH + H+ + 14-methyl-trans-hexa-dec-2-enoyl-ACP → NAD + 14-methyl-hexa-decanoyl-ACP  (cytosol)
   Genes: 152331_._30_._peg_._1708

130. DNA replication (rxn13783_c)
   → DNA replication  (cytosol)
   Genes: (152331_._30_._peg_._2081 or 152331_._30_._peg_._2224) and (152331_._30_._peg_._2151 or 152331_._30_._peg_._971) and 152331_._30_._peg_._1679 and 152331_._30_._peg_._177 and 152331_._30_._peg_._1922 and 152331_._30_._peg_._1928 and 152331_._30_._peg_._2330 and 152331_._30_._peg_._2345 and 152331_._30_._peg_._2359 and 152331_._30_._peg_._2360 and 152331_._30_._peg_._2408 and 152331_._30_._peg_._2422 and 152331_._30_._peg_._2431 and 152331_._30_._peg_._2432 and 152331_._30_._peg_._2437 and 152331_._30_._peg_._976 and 152331_._30_._peg_._977 and 152331_._30_._peg_._980 and 152331_._30_._peg_._981

131. ATP:guanidinoethyyl-methyl-phosphate phosphotransferase (rxn03046_c), EC 2.7.3.7
   ATP + Guanidinoethyl methyl phosphate ⇌ ADP + H+ + N'-Phosphoguanidinoethyl methyl phosphate  (cytosol)
   Genes: 152331_._30_._peg_._610

132. O-Succinylbenzoyl-CoA 1,4-dihydroxy-2-naphthoate-lyase (rxn02898_c), EC 4.1.3.36
   Succinylbenzoyl-CoA → CoA + 1-4-Dihydroxy-2-naphthoate  (cytosol)
   Genes: 152331_._30_._peg_._623

133. ATP:D-ribose-5-phosphate 1-phosphotransferase (rxn00771_c), EC 2.7.1.18
   ATP + H+ + ribose-5-phosphate ⇌ ADP + Ribose 1,5-bisphosphate  (cytosol)
   Genes: 152331_._30_._peg_._46

134. rxn03463 (rxn03463_c), EC 2.4.99.8
   CMP-N-acetylneuraminate + GT1a ⇌ CMP + H+ + GQ1  (cytosol)
   Genes: 152331_._30_._peg_._2322

135. Acylneuraminyl hydrolase (rxn03465_c), EC 3.2.1.18
   Neu5Ac + GT1b ⇌ H2O + GQ1  (cytosol)
   Genes: 152331_._30_._peg_._1016

136. Lactose galactohydrolase (rxn00816_c), EC 3.2.1.108, 3.2.1.23
   H2O + LACT ⇌ D-Glucose + Galactose  (cytosol)
   Genes: 152331_._30_._peg_._310 or 152331_._30_._peg_._1564 or 152331_._30_._peg_._309 or 152331_._30_._peg_._1564

137. Maltodextrin glucosidase (maltopentaose) (rxn08934_c)
   H2O + Maltopentaose ⇌ D-Glucose + Maltotetraose  (cytosol)
   Genes: 152331_._30_._peg_._1546

138. D-Glucose-1-phosphate:D-glucose-1-phosphate 6-phosphotransferase (rxn00013_c), EC 2.7.1.41
   2 H+ + 2 Glucose-1-phosphate ⇌ D-Glucose + D-glucose-1,6-biphosphate  (cytosol)
   Genes: 152331_._30_._peg_._288 or 152331_._30_._peg_._923

139. Maltodextrin glucosidase (maltohexaose) (rxn08935_c)
   H2O + Maltohexaose ⇌ D-Glucose + Maltopentaose  (cytosol)
   Genes: 152331_._30_._peg_._1546

140. Maltodextrin glucosidase (maltotetraose) (rxn08933_c)
   H2O + Maltotetraose ⇌ D-Glucose + Amylotriose  (cytosol)
   Genes: 152331_._30_._peg_._1546

141. D-glucose aldose-ketose-isomerase (rxn00223_c), EC 5.3.1.5
   D-Glucose ⇌ D-Fructose  (cytosol)
   Genes: 152331_._30_._peg_._1114

142. ATP:D-fructose 6-phosphotransferase (rxn00547_c), EC 2.7.1.1, 2.7.1.4
   ATP + D-Fructose ⇌ ADP + H+ + D-fructose-6-phosphate  (cytosol)
   Genes: 152331_._30_._peg_._1118

143. ITP:D-fructose-6-phosphate 1-phosphotransferase (rxn00557_c), EC 2.7.1.11
   ITP + D-fructose-6-phosphate ⇌ H+ + IDP + D-fructose-1,6-bisphosphate  (cytosol)
   Genes: 152331_._30_._peg_._1631 or 152331_._30_._peg_._2036